One subsystem of EMBL GEMs Peptoniphilus obesi ph1, a genome-scale metabolic model of Peptoniphilus obesi ph1: 12 reactions and 13 genes.
The model file names no subsystems; reactions are grouped by the subsystem or pathway that their identifiers have in BiGG, VMH, KEGG or MetaCyc, so a group may be only a fragment of its pathway.

1. Aspartate kinase, EC 2.7.2.4
   L-Aspartate + ATP ⇌ 4-Phospho-L-aspartate + ADP  (cytosol)
   Genes: WP_019131906.1 or WP_019132073.1

2. Aspartate-semialdehyde dehydrogenase, EC 1.2.1.11
   L-Aspartate 4-semialdehyde + NADP+ + Phosphate ⇌ 4-Phospho-L-aspartate + H+ + NADPH  (cytosol)
   Genes: WP_036738670.1

3. Homoserine dehydrogenase (NADPH), EC 1.1.1.3
   L-Homoserine + NADP+ ⇌ L-Aspartate 4-semialdehyde + H+ + NADPH  (cytosol)
   Genes: WP_019133136.1

4. Dihydrodipicolinate synthase
   L-Aspartate 4-semialdehyde + Pyruvate → 2,3-Dihydrodipicolinate + H+ + 2 H2O  (cytosol)
   Genes: WP_019132072.1

5. Dihydrodipicolinate reductase (NADPH), EC 1.3.1.26
   2,3-Dihydrodipicolinate + H+ + NADPH → NADP+ + 2,3,4,5-Tetrahydrodipicolinate  (cytosol)
   Genes: WP_019132071.1 or WP_036738685.1

6. Tetrahydrodipicolinate succinylase, EC 2.3.1.117
   H2O + Succinyl-CoA + 2,3,4,5-Tetrahydrodipicolinate → CoA + N-Succinyl-2-L-amino-6-oxoheptanedioate  (cytosol)

7. Homoserine kinase, EC 2.7.1.39
   ATP + L-Homoserine → ADP + H+ + O-Phospho-L-homoserine  (cytosol)
   Genes: WP_019132584.1

8. Threonine synthase, EC 4.2.3.1
   H2O + O-Phospho-L-homoserine → Phosphate + L-Threonine  (cytosol)
   Genes: WP_019132585.1

9. Succinyl-diaminopimelate desuccinylase, EC 3.5.1.18
   H2O + N-Succinyl-LL-2,6-diaminoheptanedioate → LL-2,6-Diaminoheptanedioate + Succinate  (cytosol)
   Genes: WP_019131853.1 or WP_081578452.1

10. Diaminopimelate epimerase, EC 5.1.1.7
   LL-2,6-Diaminoheptanedioate ⇌ Meso-2,6-Diaminoheptanedioate  (cytosol)

11. Diaminopimelate decarboxylase, EC 4.1.1.20
   Meso-2,6-Diaminoheptanedioate + H+ → CO2 + L-Lysine  (cytosol)
   Genes: WP_019132074.1

12. Lysine decarboxylase, EC 4.1.1.18
   H+ + L-Lysine → 1,5-Diaminopentane + CO2  (cytosol)
   Genes: WP_019132760.1

Subsystem: Threonine and Lysine Metabolism